iCTH665 (maranasgroup/iCTH669): Alternate Carbon Metabolism
Organism: an organism or community that the file does not name
30 reactions and 28 genes.
The model file names no subsystems; reactions are grouped by the subsystem or pathway that their identifiers have in BiGG, VMH, KEGG or MetaCyc, so a group may be only a fragment of its pathway.

1. Cellobiose hydrolase, EC 3.2.1.21
   CELB_c + H2O_c → 2 D Glucose c  (cytosol)
   Genes: GenBank_glycoside_hydrolase_family_3_domain_protein_Clo1313_1002 or GenBank_glycoside_hydrolase_family_2_sugar_binding_protein_Clo1313_2861 or GenBank_Beta__glucosidase_Clo1313_0820 Closed in the default model.

2. Glycine transaminase, EC 2.6.1.4, 2.6.1.44
   2 Oxoglutarate c + Glycine_c ⇌ L Glutamate c + Glyoxalate_c  (cytosol)
   Genes: GenBank_Alanine____glyoxylate_transaminase_Clo1313_1964

3. Phosphopentomutase, EC 5.4.2.2, 5.4.2.7
   Ribose 1 phosphate c ⇌ ribose 5 phosphate c  (cytosol)
   Genes: GenBank_phosphoglucomutase/phosphomannomutase_alpha/beta/alpha_domain_I_Clo1313_0993 or GenBank_phosphopentomutase_Clo1313_1546

4. Hydroxypyruvate reductase (NADH), EC 1.1.1.26, 1.1.1.29, 1.1.1.81
   Glycerate_c + NAD_c ⇌ H plus c + Hydroxypyruvate_c + NADH_c  (cytosol)
   Genes: GenBank_D__isomer_specific_2__hydroxyacid_dehydrogenase_NAD__binding_protein_Clo1313_1953

5. Glycerol-3-phosphate dehydrogenase (NADP), EC 1.1.1.94
   Glycerone phosphate c + H plus c + NADPH_c → Glycerol 3 phosphate c + NADP_c  (cytosol)
   Genes: GenBank_NAD__dependent_glycerol__3__phosphate_dehydrogenase_domain_protein_Clo1313_1192

6. Propane-1,2-diol:NADP+ 1-oxidoreductase, EC 1.1.1.55
   R 1 2 Propanediol c + NADP_c ⇌ H plus c + L Lactaldehyde c + NADPH_c  (cytosol)

7. Xylulokinase, EC 2.7.1.17
   ATP_c + D Lyxulose c ⇌ ADP_c + H plus c + D Xylulose5 phosphate c  (cytosol)

8. Propionate kinase reverse direction, EC 6.2.1.1, 6.2.1.17
   ADP_c + Propionyl phosphate c ⇌ Propionate_c + ATP_c  (cytosol)
   Genes: GenBank_AMP__dependent_synthetase_and_ligase_Clo1313_1686

9. Glycerol kinase, EC 2.7.1.30
   ATP_c + Glycerol_c → ADP_c + Glycerol 3 phosphate c + H plus c  (cytosol)
   Genes: GenBank_Carbohydrate_kinase,_FGGY__like_protein_Clo1313_0073

10. 3,5-cyclic-nucleotide phosphodiesterase, EC 3.1.4.52
   cdiGMP_c + H2O_c ⇌ 5-Phosphoguanylyl(3->5)guanosine + H plus c  (cytosol)
   Genes: GenBank_diguanylate_cyclase/phosphodiesterase_with_PAS/PAC_sensors_Clo1313_1813

11. Hexokinase (D-fructose:ATP), EC 2.7.1.4
   ATP_c + D Fructose c → ADP_c + D fructose 6 phosphate c + H plus c  (cytosol)
   Genes: GenBank_PfkB_domain_protein_Clo1313_1832

12. Phenylacetate-CoA ligase, EC 6.2.1.30
   ATP_c + CoA_c + PACT_c → AMP_c + H plus c + Phenylacetyl CoA c + PPi_c  (cytosol)
   Genes: GenBank_Phenylacetate____CoA_ligase_Clo1313_1614 or GenBank_Phenylacetate____CoA_ligase_Clo1313_0380

13. Phosphofructokinase (tagatose, ATP), EC 2.7.1.11, 2.7.1.56, 2.7.1.144
   ATP_c + D Tagatose 6 phosphate c → ADP_c + H plus c + D Tagatose 1 6 biphosphate c  (cytosol)
   Genes: GenBank_1__phosphofructokinase_Clo1313_2627

14. Tagatose-bisphosphate aldolase, EC 4.1.2.40
   D Tagatose 1 6 biphosphate c → Glycerone phosphate c + Glyceraldehyde3 phosphate c  (cytosol)
   Genes: GenBank_fructose__1,6__bisphosphate_aldolase,_class_II_Clo1313_1875

15. L-fuculokinase, EC 2.7.1.51
   ATP_c + L Fucose c → ADP_c + L Fuculose1 phosphate c + H plus c  (cytosol)

16. L-fuculose 1-phosphate aldolase, EC 4.1.2.17
   L Fuculose1 phosphate c → Glycerone phosphate c + L Lactaldehyde c  (cytosol)
   Genes: GenBank_class_II_aldolase/adducin_family_protein_Clo1313_1907

17. Phosphomannomutase, EC 5.4.2.8
   D mannose 6 phosphate c ⇌ D Mannose1 phosphate c  (cytosol)
   Genes: GenBank_Nucleotidyl_transferase_Clo1313_2633 or GenBank_Nucleotidyl_transferase_Clo1313_1134

18. N-acetylglucosamine-6-phosphate deacetylase, EC 3.5.1.25
   N Acetyl D glucosamine 6 phosphate c + H2O_c → Acetate_c + D Glucosamine phosphate c  (cytosol)
   Genes: GenBank_N__acetylglucosamine__6__phosphate_deacetylase_Clo1313_2853

19. Phosphopentomutase 2 (deoxyribose), EC 5.4.2.7
   deoxyribose 1 phosphate c ⇌ deoxyribose 5 phosphate c  (cytosol)
   Genes: GenBank_phosphopentomutase_Clo1313_1546

20. Deoxyribose-phosphate aldolase, EC 4.1.2.4
   deoxyribose 5 phosphate c → Acetaldehyde_c + Glyceraldehyde3 phosphate c  (cytosol)
   Genes: GenBank_deoxyribose__phosphate_aldolase_Clo1313_2615 or GenBank_deoxyribose__phosphate_aldolase_Clo1313_2349 or GenBank_1__phosphofructokinase_Clo1313_2627

21. Aldehyde dehydrogenase (acetaldehyde, NAD), EC 1.2.1.3, 1.2.1.5
   Acetaldehyde_c + H2O_c + NAD_c → Acetate_c + 2 H plus c + NADH_c  (cytosol)
   Genes: GenBank_Aldehyde_Dehydrogenase_Clo1313_2911

22. B-galactosidase, EC 3.2.1.23, 3.2.1.108
   H2O_c + LACT_c → Galactose_c + D Glucose c  (cytosol)
   Genes: GenBank_glycoside_hydrolase_family_2_sugar_binding_protein_Clo1313_2861

23. Phosphoglucomutase, EC 5.4.2.2, 5.4.2.5
   Glucose 1 phosphate c ⇌ D glucose 6 phosphate c  (cytosol)
   Genes: GenBank_phosphoglucomutase/phosphomannomutase_alpha/beta/alpha_domain_I_Clo1313_0993

24. Methylmalonyl-CoA decarboxylase (Sodium), EC 4.1.1.41
   H plus e [extracellular space] + D methylmalonyl CoA c [cytosol] → CO2_c [cytosol] + Propionyl CoA c [cytosol]
   Genes: GenBank_sodium_ion__translocating_decarboxylase,_beta_subunit_Clo1313_1712

25. Phosphate acetyltransferase, EC 2.3.1.8
   Phosphate_c + Propionyl CoA c → CoA_c + Propionyl phosphate c  (cytosol)
   Genes: GenBank_phosphate_acetyltransferase_Clo1313_1185

26. 2-Oxobutanoate formate lyase, EC 2.3.1.54
   2 Oxobutyrate c + CoA_c → Formate_c + Propionyl CoA c  (cytosol)
   Genes: GenBank_formate_acetyltransferase_Clo1313_1717

27. 2-methylcitrate synthase, EC 2.3.3.5
   H2O_c + Oxaloacetate_c + Propionyl CoA c → 2 Methylcitrate c + CoA_c + H plus c  (cytosol)
   Genes: GenBank_Citrate_synthase_Clo1313_0578

28. 3-methyl-2-oxobutanoate dehydrogenase (ferredoxin), EC 1.2.7.7
   3 Methyl 2 oxobutanoate c + CoA_c + 2 Oxidizedferredoxin_c → CO2_c + 2 Reducedferredoxin_c + H plus c + Isobutyryl CoA c  (cytosol)
   Genes: GenBank_pyruvate_flavodoxin/ferredoxin_oxidoreductase_domain_protein_Clo1313_1354

29. 4-methyl-2-oxopentaoate dehydrogenase (ferredoxin), EC 1.2.7.7
   4MOP_c + CoA_c + 2 Oxidizedferredoxin_c → CO2_c + 2 Reducedferredoxin_c + H plus c + Isovaleryl CoA c  (cytosol)
   Genes: GenBank_pyruvate_flavodoxin/ferredoxin_oxidoreductase_domain_protein_Clo1313_1354

30. 3-methyl-2-oxobutanoate dehydrogenase (ferredoxin), EC 1.2.7.7
   3MOP_c + CoA_c + 2 Oxidizedferredoxin_c → 2 Methylbutyryl CoA c + CO2_c + 2 Reducedferredoxin_c + H plus c  (cytosol)
   Genes: GenBank_pyruvate_flavodoxin/ferredoxin_oxidoreductase_domain_protein_Clo1313_1354

Genes: GenBank_glycoside_hydrolase_family_3_domain_protein_Clo1313_1002, GenBank_glycoside_hydrolase_family_2_sugar_binding_protein_Clo1313_2861, GenBank_Beta__glucosidase_Clo1313_0820, GenBank_Alanine____glyoxylate_transaminase_Clo1313_1964, GenBank_Aldehyde_Dehydrogenase_Clo1313_2911, GenBank_NAD__dependent_glycerol__3__phosphate_dehydrogenase_domain_protein_Clo1313_1192, GenBank_Carbohydrate_kinase,_FGGY__like_protein_Clo1313_0073, GenBank_PfkB_domain_protein_Clo1313_1832, GenBank_phosphate_acetyltransferase_Clo1313_1185, GenBank_Citrate_synthase_Clo1313_0578, GenBank_phosphoglucomutase/phosphomannomutase_alpha/beta/alpha_domain_I_Clo1313_0993, GenBank_phosphopentomutase_Clo1313_1546, GenBank_deoxyribose__phosphate_aldolase_Clo1313_2615, GenBank_deoxyribose__phosphate_aldolase_Clo1313_2349, GenBank_1__phosphofructokinase_Clo1313_2627, GenBank_fructose__1,6__bisphosphate_aldolase,_class_II_Clo1313_1875, GenBank_D__isomer_specific_2__hydroxyacid_dehydrogenase_NAD__binding_protein_Clo1313_1953, GenBank_Nucleotidyl_transferase_Clo1313_2633, GenBank_Nucleotidyl_transferase_Clo1313_1134, GenBank_N__acetylglucosamine__6__phosphate_deacetylase_Clo1313_2853, GenBank_class_II_aldolase/adducin_family_protein_Clo1313_1907, GenBank_Phenylacetate____CoA_ligase_Clo1313_1614, GenBank_Phenylacetate____CoA_ligase_Clo1313_0380, GenBank_formate_acetyltransferase_Clo1313_1717, GenBank_pyruvate_flavodoxin/ferredoxin_oxidoreductase_domain_protein_Clo1313_1354, GenBank_diguanylate_cyclase/phosphodiesterase_with_PAS/PAC_sensors_Clo1313_1813, GenBank_AMP__dependent_synthetase_and_ligase_Clo1313_1686, GenBank_sodium_ion__translocating_decarboxylase,_beta_subunit_Clo1313_1712